A KEGG organism pathway
Organism: Alcaligenes faecalis JQ135 (Prokaryotes > Bacteria > Betaproteobacteria > Alcaligenes)
Projected from a reference pathway through KEGG orthologs, so not all of it need apply to this organism.

[Reaction sequence 1 (genes listed for only part of it)]
(1) D-Erythrose 4-phosphate <=> 4-Phospho-D-erythronate. D-Erythrose 4-phosphate + NAD+ + H2O <=> 4-Phospho-D-erythronate + NADH + H+ (R01825, EC 1.2.1.72). Catalysed by D-erythrose 4-phosphate dehydrogenase: gapA (AFA_09450).
(2) 4-Phospho-D-erythronate <=> 2-Oxo-3-hydroxy-4-phosphobutanoate. Reaction R04210. No gene is listed for this step.
(3) 2-Oxo-3-hydroxy-4-phosphobutanoate <=> O-Phospho-4-hydroxy-L-threonine. O-Phospho-4-hydroxy-L-threonine + 2-Oxoglutarate <=> 2-Oxo-3-hydroxy-4-phosphobutanoate + L-Glutamate (R05085, EC 2.6.1.52). Catalysed by phosphoserine aminotransferase: AFA_12000, AFA_14075.
(4) O-Phospho-4-hydroxy-L-threonine => 2-Amino-3-oxo-4-phosphonooxybutyrate. O-Phospho-4-hydroxy-L-threonine + NAD+ <=> 2-Amino-3-oxo-4-phosphonooxybutyrate + NADH + H+ (R05681, EC 1.1.1.262). Catalysed by 4-hydroxythreonine-4-phosphate dehydrogenase: pdxA (AFA_05230).
(5) 2-Amino-3-oxo-4-phosphonooxybutyrate => 3-Amino-2-oxopropyl phosphate. 2-Amino-3-oxo-4-phosphonooxybutyrate <=> 3-Amino-2-oxopropyl phosphate + CO2 (R07406, EC 1.1.1.262). Catalysed by 4-hydroxythreonine-4-phosphate dehydrogenase: pdxA.
(6) 3-Amino-2-oxopropyl phosphate => Pyridoxine phosphate. 3-Amino-2-oxopropyl phosphate + 1-Deoxy-D-xylulose 5-phosphate <=> Pyridoxine phosphate + Orthophosphate + 2 H2O (R05838, EC 2.6.99.2). Catalysed by pyridoxine 5-phosphate synthase: AFA_10405.
(7) Pyridoxine phosphate => Pyridoxal phosphate. Pyridoxine phosphate + Oxygen <=> Hydrogen peroxide + Pyridoxal phosphate (R00278, EC 1.4.3.5). Catalysed by pyridoxamine 5'-phosphate oxidase: pdxH (AFA_03495).

[Further reactions]
  O-Phospho-4-hydroxy-L-threonine => 4-Hydroxy-L-threonine. O-Phospho-4-hydroxy-L-threonine + H2O <=> 4-Hydroxy-L-threonine + Orthophosphate (R05086, EC 4.2.3.1). Catalysed by threonine synthase: AFA_05260.
  Pyridoxal => Pyridoxal phosphate. ATP + Pyridoxal <=> ADP + Pyridoxal phosphate (R00174, EC 2.7.1.35). Catalysed by pyridoxine kinase: pdxK (AFA_14105).
  Pyridoxine <=> Pyridoxal. Pyridoxine + Oxygen <=> Pyridoxal + Hydrogen peroxide (R01711, EC 1.4.3.5). Catalysed by pyridoxamine 5'-phosphate oxidase: pdxH.
  Pyridoxine => Pyridoxine phosphate. ATP + Pyridoxine <=> ADP + Pyridoxine phosphate (R01909, EC 2.7.1.35). Catalysed by pyridoxine kinase: pdxK.
  Pyridoxamine phosphate => Pyridoxal phosphate. Pyridoxamine phosphate + H2O + Oxygen <=> Pyridoxal phosphate + Ammonia + Hydrogen peroxide (R00277, EC 1.4.3.5). Catalysed by pyridoxamine 5'-phosphate oxidase: pdxH.
  Pyridoxamine <=> Pyridoxal. Pyridoxamine + H2O + Oxygen <=> Pyridoxal + Ammonia + Hydrogen peroxide (R01710, EC 1.4.3.5). Catalysed by pyridoxamine 5'-phosphate oxidase: pdxH.
  Pyridoxamine => Pyridoxamine phosphate. ATP + Pyridoxamine <=> ADP + Pyridoxamine phosphate (R02493, EC 2.7.1.35). Catalysed by pyridoxine kinase: pdxK.

Name of this pathway: Vitamin B6 metabolism - Alcaligenes faecalis JQ135
KEGG pathway afq00750
Class: Metabolism > Metabolism of cofactors and vitamins
